A KEGG organism pathway
Organism: Melaminivora suipulveris (Prokaryotes > Bacteria > Betaproteobacteria > Melaminivora) (part 1 of 7)
Genes are placed on KEGG's reference pathway by orthology. The organism may not use every step.

Reaction sequence 1
1) Acetyl-[acyl-carrier protein] + Malonyl-[acyl-carrier protein] <=> Acetoacetyl-[acp]. Acetyl-[acyl-carrier protein] + Malonyl-[acyl-carrier protein] <=> Acetoacetyl-[acp] + CO2 + Acyl-carrier protein (R04355, EC 2.3.1.179, 2.3.1.41). Catalysed by 3-oxoacyl-[acyl-carrier-protein] synthase I: C6568_06005, C6568_08540; 3-oxoacyl-[acyl-carrier-protein] synthase II: fabF (C6568_03165), C6568_08595.
2) Acetoacetyl-[acp] <=> (3R)-3-Hydroxybutanoyl-[acyl-carrier protein]. (3R)-3-Hydroxybutanoyl-[acyl-carrier protein] + NADP+ <=> Acetoacetyl-[acp] + NADPH + H+ (R04533, EC 1.1.1.100). Catalysed by 3-oxoacyl-[acyl-carrier protein] reductase: fabG (C6568_03175), C6568_03705, C6568_06370, C6568_08525.
3) (3R)-3-Hydroxybutanoyl-[acyl-carrier protein] <=> But-2-enoyl-[acyl-carrier protein]. (3R)-3-Hydroxybutanoyl-[acyl-carrier protein] <=> But-2-enoyl-[acyl-carrier protein] + H2O (R04428, EC 4.2.1.59). Catalysed by 3-hydroxyacyl-[acyl-carrier protein] dehydratase / trans-2-decenoyl-[acyl-carrier protein] isomerase: C6568_06010; 3-hydroxyacyl-[acyl-carrier-protein] dehydratase: C6568_08575, fabZ (C6568_17655).
4) But-2-enoyl-[acyl-carrier protein] <=> Butyryl-[acp]. Butyryl-[acp] + NAD+ <=> But-2-enoyl-[acyl-carrier protein] + NADH + H+ (R04429, EC 1.3.1.9). Catalysed by enoyl-[acyl-carrier protein] reductase I: C6568_00140. Alternatively: Butyryl-[acp] + NADP+ <=> But-2-enoyl-[acyl-carrier protein] + NADPH + H+ (R04430, EC 1.3.1.10). Catalysed by enoyl-[acyl-carrier protein] reductase I: C6568_00140.
5) Butyryl-[acp] + Malonyl-[acyl-carrier protein] <=> 3-Oxohexanoyl-[acp]. Butyryl-[acp] + Malonyl-[acyl-carrier protein] <=> 3-Oxohexanoyl-[acp] + CO2 + Acyl-carrier protein (R04952, EC 2.3.1.179, 2.3.1.41). Catalysed by 3-oxoacyl-[acyl-carrier-protein] synthase I: C6568_06005, C6568_08540; 3-oxoacyl-[acyl-carrier-protein] synthase II: fabF, C6568_08595.
6) 3-Oxohexanoyl-[acp] <=> (3R)-3-Hydroxyhexanoyl-[acyl-carrier protein]. (3R)-3-Hydroxyhexanoyl-[acyl-carrier protein] + NADP+ <=> 3-Oxohexanoyl-[acp] + NADPH + H+ (R04953, EC 1.1.1.100). Catalysed by 3-oxoacyl-[acyl-carrier protein] reductase: fabG, C6568_03705, C6568_06370, C6568_08525.
7) (3R)-3-Hydroxyhexanoyl-[acyl-carrier protein] <=> trans-Hex-2-enoyl-[acp]. (3R)-3-Hydroxyhexanoyl-[acyl-carrier protein] <=> trans-Hex-2-enoyl-[acp] + H2O (R04954, EC 4.2.1.59). Catalysed by 3-hydroxyacyl-[acyl-carrier protein] dehydratase / trans-2-decenoyl-[acyl-carrier protein] isomerase: C6568_06010; 3-hydroxyacyl-[acyl-carrier-protein] dehydratase: C6568_08575, fabZ.
8) trans-Hex-2-enoyl-[acp] <=> Hexanoyl-[acp]. Hexanoyl-[acp] + NAD+ <=> trans-Hex-2-enoyl-[acp] + NADH + H+ (R04955, EC 1.3.1.9). Catalysed by enoyl-[acyl-carrier protein] reductase I: C6568_00140. Alternatively: Hexanoyl-[acp] + NADP+ <=> trans-Hex-2-enoyl-[acp] + NADPH + H+ (R04956, EC 1.3.1.10). Catalysed by enoyl-[acyl-carrier protein] reductase I: C6568_00140.
9) Hexanoyl-[acp] + Malonyl-[acyl-carrier protein] <=> 3-Oxooctanoyl-[acp]. Hexanoyl-[acp] + Malonyl-[acyl-carrier protein] <=> 3-Oxooctanoyl-[acp] + CO2 + Acyl-carrier protein (R04957, EC 2.3.1.179, 2.3.1.41). Catalysed by 3-oxoacyl-[acyl-carrier-protein] synthase I: C6568_06005, C6568_08540; 3-oxoacyl-[acyl-carrier-protein] synthase II: fabF, C6568_08595.
10) 3-Oxooctanoyl-[acp] <=> (3R)-3-Hydroxyoctanoyl-[acyl-carrier protein]. (3R)-3-Hydroxyoctanoyl-[acyl-carrier protein] + NADP+ <=> 3-Oxooctanoyl-[acp] + NADPH + H+ (R04536, EC 1.1.1.100). Catalysed by 3-oxoacyl-[acyl-carrier protein] reductase: fabG, C6568_03705, C6568_06370, C6568_08525.
11) (3R)-3-Hydroxyoctanoyl-[acyl-carrier protein] <=> trans-Oct-2-enoyl-[acp]. (3R)-3-Hydroxyoctanoyl-[acyl-carrier protein] <=> trans-Oct-2-enoyl-[acp] + H2O (R04537, EC 4.2.1.59). Catalysed by 3-hydroxyacyl-[acyl-carrier protein] dehydratase / trans-2-decenoyl-[acyl-carrier protein] isomerase: C6568_06010; 3-hydroxyacyl-[acyl-carrier-protein] dehydratase: C6568_08575, fabZ.
12) trans-Oct-2-enoyl-[acp] <=> Octanoyl-[acp]. Octanoyl-[acp] + NAD+ <=> trans-Oct-2-enoyl-[acp] + NADH + H+ (R04958, EC 1.3.1.9). Catalysed by enoyl-[acyl-carrier protein] reductase I: C6568_00140. Alternatively: Octanoyl-[acp] + NADP+ <=> trans-Oct-2-enoyl-[acp] + NADPH + H+ (R04959, EC 1.3.1.10). Catalysed by enoyl-[acyl-carrier protein] reductase I: C6568_00140.
13) Octanoyl-[acp] + Malonyl-[acyl-carrier protein] <=> 3-Oxodecanoyl-[acp]. Octanoyl-[acp] + Malonyl-[acyl-carrier protein] <=> 3-Oxodecanoyl-[acp] + CO2 + Acyl-carrier protein (R04960, EC 2.3.1.179, 2.3.1.41). Catalysed by 3-oxoacyl-[acyl-carrier-protein] synthase I: C6568_06005, C6568_08540; 3-oxoacyl-[acyl-carrier-protein] synthase II: fabF, C6568_08595.
14) 3-Oxodecanoyl-[acp] <=> (3R)-3-Hydroxydecanoyl-[acyl-carrier protein]. (3R)-3-Hydroxydecanoyl-[acyl-carrier protein] + NADP+ <=> 3-Oxodecanoyl-[acp] + NADPH (R04534, EC 1.1.1.100). Catalysed by 3-oxoacyl-[acyl-carrier protein] reductase: fabG, C6568_03705, C6568_06370, C6568_08525.
15) (3R)-3-Hydroxydecanoyl-[acyl-carrier protein] <=> trans-Dec-2-enoyl-[acp]. (3R)-3-Hydroxydecanoyl-[acyl-carrier protein] <=> trans-Dec-2-enoyl-[acp] + H2O (R04535, EC 4.2.1.59). Catalysed by 3-hydroxyacyl-[acyl-carrier protein] dehydratase / trans-2-decenoyl-[acyl-carrier protein] isomerase: C6568_06010; 3-hydroxyacyl-[acyl-carrier-protein] dehydratase: C6568_08575, fabZ.
16) trans-Dec-2-enoyl-[acp] <=> Decanoyl-[acp]. Decanoyl-[acp] + NAD+ <=> trans-Dec-2-enoyl-[acp] + NADH + H+ (R04961, EC 1.3.1.9). Catalysed by enoyl-[acyl-carrier protein] reductase I: C6568_00140. Alternatively: Decanoyl-[acp] + NADP+ <=> trans-Dec-2-enoyl-[acp] + NADPH + H+ (R04962, EC 1.3.1.10). Catalysed by enoyl-[acyl-carrier protein] reductase I: C6568_00140.
17) Decanoyl-[acp] + Malonyl-[acyl-carrier protein] <=> 3-Oxododecanoyl-[acp]. Decanoyl-[acp] + Malonyl-[acyl-carrier protein] <=> 3-Oxododecanoyl-[acp] + CO2 + Acyl-carrier protein (R04963, EC 2.3.1.179, 2.3.1.41). Catalysed by 3-oxoacyl-[acyl-carrier-protein] synthase I: C6568_06005, C6568_08540; 3-oxoacyl-[acyl-carrier-protein] synthase II: fabF, C6568_08595.
18) 3-Oxododecanoyl-[acp] <=> (3R)-3-Hydroxydodecanoyl-[acyl-carrier protein]. (3R)-3-Hydroxydodecanoyl-[acyl-carrier protein] + NADP+ <=> 3-Oxododecanoyl-[acp] + NADPH + H+ (R04964, EC 1.1.1.100). Catalysed by 3-oxoacyl-[acyl-carrier protein] reductase: fabG, C6568_03705, C6568_06370, C6568_08525.
19) (3R)-3-Hydroxydodecanoyl-[acyl-carrier protein] <=> trans-Dodec-2-enoyl-[acp]. (3R)-3-Hydroxydodecanoyl-[acyl-carrier protein] <=> trans-Dodec-2-enoyl-[acp] + H2O (R04965, EC 4.2.1.59). Catalysed by 3-hydroxyacyl-[acyl-carrier protein] dehydratase / trans-2-decenoyl-[acyl-carrier protein] isomerase: C6568_06010; 3-hydroxyacyl-[acyl-carrier-protein] dehydratase: C6568_08575, fabZ.
20) trans-Dodec-2-enoyl-[acp] <=> Dodecanoyl-[acyl-carrier protein]. Dodecanoyl-[acyl-carrier protein] + NAD+ <=> trans-Dodec-2-enoyl-[acp] + NADH + H+ (R04724, EC 1.3.1.9). Catalysed by enoyl-[acyl-carrier protein] reductase I: C6568_00140. Alternatively: Dodecanoyl-[acyl-carrier protein] + NADP+ <=> trans-Dodec-2-enoyl-[acp] + NADPH + H+ (R04725, EC 1.3.1.10). Catalysed by enoyl-[acyl-carrier protein] reductase I: C6568_00140.
21) Dodecanoyl-[acyl-carrier protein] + Malonyl-[acyl-carrier protein] <=> 3-Oxotetradecanoyl-[acp]. Dodecanoyl-[acyl-carrier protein] + Malonyl-[acyl-carrier protein] <=> 3-Oxotetradecanoyl-[acp] + CO2 + Acyl-carrier protein (R04726, EC 2.3.1.179, 2.3.1.41). Catalysed by 3-oxoacyl-[acyl-carrier-protein] synthase I: C6568_06005, C6568_08540; 3-oxoacyl-[acyl-carrier-protein] synthase II: fabF, C6568_08595.
22) 3-Oxotetradecanoyl-[acp] <=> (3R)-3-Hydroxytetradecanoyl-[acyl-carrier protein]. (3R)-3-Hydroxytetradecanoyl-[acyl-carrier protein] + NADP+ <=> 3-Oxotetradecanoyl-[acp] + NADPH + H+ (R04566, EC 1.1.1.100). Catalysed by 3-oxoacyl-[acyl-carrier protein] reductase: fabG, C6568_03705, C6568_06370, C6568_08525.
23) (3R)-3-Hydroxytetradecanoyl-[acyl-carrier protein] <=> trans-Tetradec-2-enoyl-[acp]. (3R)-3-Hydroxytetradecanoyl-[acyl-carrier protein] <=> trans-Tetradec-2-enoyl-[acp] + H2O (R04568, EC 4.2.1.59). Catalysed by 3-hydroxyacyl-[acyl-carrier protein] dehydratase / trans-2-decenoyl-[acyl-carrier protein] isomerase: C6568_06010; 3-hydroxyacyl-[acyl-carrier-protein] dehydratase: C6568_08575, fabZ.
24) trans-Tetradec-2-enoyl-[acp] <=> Tetradecanoyl-[acp]. Tetradecanoyl-[acp] + NAD+ <=> trans-Tetradec-2-enoyl-[acp] + NADH + H+ (R04966, EC 1.3.1.9). Catalysed by enoyl-[acyl-carrier protein] reductase I: C6568_00140. Alternatively: Tetradecanoyl-[acp] + NADP+ <=> trans-Tetradec-2-enoyl-[acp] + NADPH + H+ (R04967, EC 1.3.1.10). Catalysed by enoyl-[acyl-carrier protein] reductase I: C6568_00140.
25) Tetradecanoyl-[acp] + Malonyl-[acyl-carrier protein] <=> 3-Oxohexadecanoyl-[acp]. Tetradecanoyl-[acp] + Malonyl-[acyl-carrier protein] <=> 3-Oxohexadecanoyl-[acp] + CO2 + Acyl-carrier protein (R04968, EC 2.3.1.179, 2.3.1.41). Catalysed by 3-oxoacyl-[acyl-carrier-protein] synthase I: C6568_06005, C6568_08540; 3-oxoacyl-[acyl-carrier-protein] synthase II: fabF, C6568_08595.
26) 3-Oxohexadecanoyl-[acp] <=> (3R)-3-Hydroxypalmitoyl-[acyl-carrier protein]. (3R)-3-Hydroxypalmitoyl-[acyl-carrier protein] + NADP+ <=> 3-Oxohexadecanoyl-[acp] + NADPH + H+ (R04543, EC 1.1.1.100). Catalysed by 3-oxoacyl-[acyl-carrier protein] reductase: fabG, C6568_03705, C6568_06370, C6568_08525.
27) (3R)-3-Hydroxypalmitoyl-[acyl-carrier protein] <=> trans-Hexadec-2-enoyl-[acp]. (3R)-3-Hydroxypalmitoyl-[acyl-carrier protein] <=> trans-Hexadec-2-enoyl-[acp] + H2O (R04544, EC 4.2.1.59). Catalysed by 3-hydroxyacyl-[acyl-carrier protein] dehydratase / trans-2-decenoyl-[acyl-carrier protein] isomerase: C6568_06010; 3-hydroxyacyl-[acyl-carrier-protein] dehydratase: C6568_08575, fabZ.
28) trans-Hexadec-2-enoyl-[acp] <=> Hexadecanoyl-[acp]. Hexadecanoyl-[acp] + NAD+ <=> trans-Hexadec-2-enoyl-[acp] + NADH + H+ (R04969, EC 1.3.1.9). Catalysed by enoyl-[acyl-carrier protein] reductase I: C6568_00140. Alternatively: Hexadecanoyl-[acp] + NADP+ <=> trans-Hexadec-2-enoyl-[acp] + NADPH + H+ (R04970, EC 1.3.1.10). Catalysed by enoyl-[acyl-carrier protein] reductase I: C6568_00140.

Reaction sequence 2
1) Palmitoyl-CoA <=> trans-Hexadec-2-enoyl-CoA. Palmitoyl-CoA + FAD <=> trans-Hexadec-2-enoyl-CoA + FADH2 (R01279, EC 1.3.8.7, 1.3.8.8). Catalysed by acyl-CoA dehydrogenase: C6568_01295, C6568_08410, C6568_08615, C6568_09470, C6568_13660; long-chain-acyl-CoA dehydrogenase: C6568_08470, C6568_13685.
2) trans-Hexadec-2-enoyl-CoA <=> (S)-3-Hydroxyhexadecanoyl-CoA. (S)-3-Hydroxyhexadecanoyl-CoA <=> trans-Hexadec-2-enoyl-CoA + H2O (R04738, EC 4.2.1.17). Catalysed by enoyl-CoA hydratase: C6568_12030; 3-hydroxyacyl-CoA dehydrogenase / enoyl-CoA hydratase / 3-hydroxybutyryl-CoA epimerase: C6568_13675.
3) (S)-3-Hydroxyhexadecanoyl-CoA <=> 3-Oxopalmitoyl-CoA. (S)-3-Hydroxyhexadecanoyl-CoA + NAD+ <=> 3-Oxopalmitoyl-CoA + NADH + H+ (R04737, EC 1.1.1.35). Catalysed by 3-hydroxyacyl-CoA dehydrogenase / enoyl-CoA hydratase / 3-hydroxybutyryl-CoA epimerase: C6568_13675; 3-hydroxyacyl-CoA dehydrogenase: C6568_01980, C6568_05360, C6568_11590.
4) 3-Oxopalmitoyl-CoA <=> Tetradecanoyl-CoA + Acetyl-CoA. Tetradecanoyl-CoA + Acetyl-CoA <=> CoA + 3-Oxopalmitoyl-CoA (R03991, EC 2.3.1.16). Catalysed by acetyl-CoA acyltransferase: C6568_05355, C6568_08460.
5) Tetradecanoyl-CoA <=> trans-Tetradec-2-enoyl-CoA. Tetradecanoyl-CoA + FAD <=> trans-Tetradec-2-enoyl-CoA + FADH2 (R03990, EC 1.3.8.7, 1.3.8.8). Catalysed by acyl-CoA dehydrogenase: C6568_01295, C6568_08410, C6568_08615, C6568_09470, C6568_13660; long-chain-acyl-CoA dehydrogenase: C6568_08470, C6568_13685.
6) trans-Tetradec-2-enoyl-CoA <=> (S)-3-Hydroxytetradecanoyl-CoA. (S)-3-Hydroxytetradecanoyl-CoA <=> trans-Tetradec-2-enoyl-CoA + H2O (R04740, EC 4.2.1.17). Catalysed by enoyl-CoA hydratase: C6568_12030; 3-hydroxyacyl-CoA dehydrogenase / enoyl-CoA hydratase / 3-hydroxybutyryl-CoA epimerase: C6568_13675.
7) (S)-3-Hydroxytetradecanoyl-CoA <=> 3-Oxotetradecanoyl-CoA. (S)-3-Hydroxytetradecanoyl-CoA + NAD+ <=> 3-Oxotetradecanoyl-CoA + NADH (R04739, EC 1.1.1.35). Catalysed by 3-hydroxyacyl-CoA dehydrogenase / enoyl-CoA hydratase / 3-hydroxybutyryl-CoA epimerase: C6568_13675; 3-hydroxyacyl-CoA dehydrogenase: C6568_01980, C6568_05360, C6568_11590.
8) 3-Oxotetradecanoyl-CoA <=> Lauroyl-CoA + Acetyl-CoA. Lauroyl-CoA + Acetyl-CoA <=> CoA + 3-Oxotetradecanoyl-CoA (R03858, EC 2.3.1.16). Catalysed by acetyl-CoA acyltransferase: C6568_05355, C6568_08460.
9) Lauroyl-CoA <=> 2-trans-Dodecenoyl-CoA. Lauroyl-CoA + FAD <=> 2-trans-Dodecenoyl-CoA + FADH2 (R03857, EC 1.3.8.7, 1.3.8.8). Catalysed by acyl-CoA dehydrogenase: C6568_01295, C6568_08410, C6568_08615, C6568_09470, C6568_13660; long-chain-acyl-CoA dehydrogenase: C6568_08470, C6568_13685.
10) 2-trans-Dodecenoyl-CoA <=> (S)-3-Hydroxydodecanoyl-CoA. (S)-3-Hydroxydodecanoyl-CoA <=> 2-trans-Dodecenoyl-CoA + H2O (R04170, EC 4.2.1.17). Catalysed by enoyl-CoA hydratase: C6568_12030; 3-hydroxyacyl-CoA dehydrogenase / enoyl-CoA hydratase / 3-hydroxybutyryl-CoA epimerase: C6568_13675.
11) (S)-3-Hydroxydodecanoyl-CoA <=> 3-Oxododecanoyl-CoA. (S)-3-Hydroxydodecanoyl-CoA + NAD+ <=> 3-Oxododecanoyl-CoA + NADH + H+ (R04741, EC 1.1.1.35). Catalysed by 3-hydroxyacyl-CoA dehydrogenase / enoyl-CoA hydratase / 3-hydroxybutyryl-CoA epimerase: C6568_13675; 3-hydroxyacyl-CoA dehydrogenase: C6568_01980, C6568_05360, C6568_11590.
12) 3-Oxododecanoyl-CoA <=> Decanoyl-CoA + Acetyl-CoA. Decanoyl-CoA + Acetyl-CoA <=> CoA + 3-Oxododecanoyl-CoA (R04742, EC 2.3.1.16). Catalysed by acetyl-CoA acyltransferase: C6568_05355, C6568_08460.
13) Decanoyl-CoA <=> trans-Dec-2-enoyl-CoA. Decanoyl-CoA + FAD <=> trans-Dec-2-enoyl-CoA + FADH2 (R04754, EC 1.3.8.7, 1.3.8.8). Catalysed by acyl-CoA dehydrogenase: C6568_01295, C6568_08410, C6568_08615, C6568_09470, C6568_13660; long-chain-acyl-CoA dehydrogenase: C6568_08470, C6568_13685.
14) trans-Dec-2-enoyl-CoA <=> (S)-Hydroxydecanoyl-CoA. (S)-Hydroxydecanoyl-CoA <=> trans-Dec-2-enoyl-CoA + H2O (R04744, EC 4.2.1.17). Catalysed by enoyl-CoA hydratase: C6568_12030; 3-hydroxyacyl-CoA dehydrogenase / enoyl-CoA hydratase / 3-hydroxybutyryl-CoA epimerase: C6568_13675.
15) (S)-Hydroxydecanoyl-CoA <=> 3-Oxodecanoyl-CoA. (S)-Hydroxydecanoyl-CoA + NAD+ <=> 3-Oxodecanoyl-CoA + NADH + H+ (R04743, EC 1.1.1.35). Catalysed by 3-hydroxyacyl-CoA dehydrogenase: C6568_01980, C6568_05360, C6568_11590.
16) 3-Oxodecanoyl-CoA <=> Octanoyl-CoA + Acetyl-CoA. Octanoyl-CoA + Acetyl-CoA <=> CoA + 3-Oxodecanoyl-CoA (R03778, EC 2.3.1.16). Catalysed by acetyl-CoA acyltransferase: C6568_05355, C6568_08460.
17) Octanoyl-CoA <=> trans-Oct-2-enoyl-CoA. Octanoyl-CoA + FAD <=> trans-Oct-2-enoyl-CoA + FADH2 (R03777, EC 1.3.8.7, 1.3.8.8). Catalysed by acyl-CoA dehydrogenase: C6568_01295, C6568_08410, C6568_08615, C6568_09470, C6568_13660; long-chain-acyl-CoA dehydrogenase: C6568_08470, C6568_13685.
18) trans-Oct-2-enoyl-CoA <=> (S)-3-Hydroxyoctanoyl-CoA. (S)-3-Hydroxyoctanoyl-CoA <=> trans-Oct-2-enoyl-CoA + H2O (R04746, EC 4.2.1.17). Catalysed by enoyl-CoA hydratase: C6568_12030; 3-hydroxyacyl-CoA dehydrogenase / enoyl-CoA hydratase / 3-hydroxybutyryl-CoA epimerase: C6568_13675.
19) (S)-3-Hydroxyoctanoyl-CoA <=> 3-Oxooctanoyl-CoA. (S)-3-Hydroxyoctanoyl-CoA + NAD+ <=> 3-Oxooctanoyl-CoA + NADH + H+ (R04745, EC 1.1.1.35). Catalysed by 3-hydroxyacyl-CoA dehydrogenase / enoyl-CoA hydratase / 3-hydroxybutyryl-CoA epimerase: C6568_13675; 3-hydroxyacyl-CoA dehydrogenase: C6568_01980, C6568_05360, C6568_11590.
20) 3-Oxooctanoyl-CoA <=> Hexanoyl-CoA + Acetyl-CoA. Hexanoyl-CoA + Acetyl-CoA <=> CoA + 3-Oxooctanoyl-CoA (R04747, EC 2.3.1.16). Catalysed by acetyl-CoA acyltransferase: C6568_05355, C6568_08460.
21) Hexanoyl-CoA <=> trans-Hex-2-enoyl-CoA. Hexanoyl-CoA + FAD <=> trans-Hex-2-enoyl-CoA + FADH2 (R04751, EC 1.3.8.1, 1.3.8.7, 1.3.8.8). Catalysed by butyryl-CoA dehydrogenase: C6568_11335; acyl-CoA dehydrogenase: C6568_01295, C6568_08410, C6568_08615, C6568_09470, C6568_13660; long-chain-acyl-CoA dehydrogenase: C6568_08470, C6568_13685.
22) trans-Hex-2-enoyl-CoA <=> (S)-Hydroxyhexanoyl-CoA. (S)-Hydroxyhexanoyl-CoA <=> trans-Hex-2-enoyl-CoA + H2O (R04749, EC 4.2.1.17). Catalysed by enoyl-CoA hydratase: C6568_12030; 3-hydroxyacyl-CoA dehydrogenase / enoyl-CoA hydratase / 3-hydroxybutyryl-CoA epimerase: C6568_13675.
23) (S)-Hydroxyhexanoyl-CoA <=> 3-Oxohexanoyl-CoA. (S)-Hydroxyhexanoyl-CoA + NAD+ <=> 3-Oxohexanoyl-CoA + NADH + H+ (R04748, EC 1.1.1.35). Catalysed by 3-hydroxyacyl-CoA dehydrogenase / enoyl-CoA hydratase / 3-hydroxybutyryl-CoA epimerase: C6568_13675; 3-hydroxyacyl-CoA dehydrogenase: C6568_01980, C6568_05360, C6568_11590.
24) 3-Oxohexanoyl-CoA <=> Butanoyl-CoA + Acetyl-CoA. Acetyl-CoA + Butanoyl-CoA <=> CoA + 3-Oxohexanoyl-CoA (R01177, EC 2.3.1.16, 2.3.1.9). Catalysed by acetyl-CoA C-acetyltransferase: C6568_00855, C6568_01975, C6568_08380, C6568_11280, C6568_11595, C6568_13680, C6568_16205; acetyl-CoA acyltransferase: C6568_05355, C6568_08460.
25) Butanoyl-CoA <=> Crotonoyl-CoA. Butanoyl-CoA + FAD <=> FADH2 + Crotonoyl-CoA (R01175, EC 1.3.8.1, 1.3.8.7). Catalysed by butyryl-CoA dehydrogenase: C6568_11335; acyl-CoA dehydrogenase: C6568_01295, C6568_08410, C6568_08615, C6568_09470, C6568_13660.
26) Crotonoyl-CoA <=> (S)-3-Hydroxybutanoyl-CoA. (S)-3-Hydroxybutanoyl-CoA <=> Crotonoyl-CoA + H2O (R03026, EC 4.2.1.150, 4.2.1.17). Catalysed by enoyl-CoA hydratase: C6568_12030; short-chain-enoyl-CoA hydratase: C6568_08320; 3-hydroxyacyl-CoA dehydrogenase / enoyl-CoA hydratase / 3-hydroxybutyryl-CoA epimerase: C6568_13675.
27) (S)-3-Hydroxybutanoyl-CoA <=> Acetoacetyl-CoA. (S)-3-Hydroxybutanoyl-CoA + NAD+ <=> Acetoacetyl-CoA + NADH + H+ (R01975, EC 1.1.1.35). Catalysed by 3-hydroxyacyl-CoA dehydrogenase / enoyl-CoA hydratase / 3-hydroxybutyryl-CoA epimerase: C6568_13675; 3-hydroxyacyl-CoA dehydrogenase: C6568_01980, C6568_05360, C6568_11590.
28) Acetoacetyl-CoA <=> Acetyl-CoA. 2 Acetyl-CoA <=> CoA + Acetoacetyl-CoA (R00238, EC 2.3.1.16, 2.3.1.9). Catalysed by acetyl-CoA C-acetyltransferase: C6568_00855, C6568_01975, C6568_08380, C6568_11280, C6568_11595, C6568_13680, C6568_16205; acetyl-CoA acyltransferase: C6568_05355, C6568_08460.

Reaction sequence 3
1) Catechol <=> 2-Hydroxymuconate semialdehyde. Catechol + Oxygen <=> 2-Hydroxymuconate semialdehyde (R00816, EC 1.13.11.2). Catalysed by catechol 2,3-dioxygenase: C6568_07875.
2) 2-Hydroxymuconate semialdehyde <=> 2-Hydroxymuconate. 2-Hydroxymuconate semialdehyde + NAD+ + H2O <=> 2-Hydroxymuconate + NADH + H+ (R02762, EC 1.2.1.85). Catalysed by aminomuconate-semialdehyde/2-hydroxymuconate-6-semialdehyde dehydrogenase: C6568_07865.
3) 2-Hydroxymuconate <=> gamma-Oxalocrotonate (R03966, EC 5.3.2.6). Catalysed by 4-oxalocrotonate tautomerase: C6568_07425, C6568_07835.
4) gamma-Oxalocrotonate <=> 2-Hydroxy-2,4-pentadienoate. gamma-Oxalocrotonate <=> 2-Hydroxy-2,4-pentadienoate + CO2 (R02602, EC 4.1.1.77). Catalysed by 2-oxo-3-hexenedioate decarboxylase: dmpH (C6568_07845).
5) 2-Hydroxy-2,4-pentadienoate <=> 4-Hydroxy-2-oxopentanoate. 2-Hydroxy-2,4-pentadienoate + H2O <=> 4-Hydroxy-2-oxopentanoate (R02601, EC 4.2.1.80). Catalysed by 2-keto-4-pentenoate hydratase: C6568_00010; 2-oxopent-4-enoate/cis-2-oxohex-4-enoate hydratase: dmpE (C6568_07860).
6) 4-Hydroxy-2-oxopentanoate <=> Pyruvate + Acetaldehyde. Acetaldehyde + Pyruvate <=> 4-Hydroxy-2-oxopentanoate (R00750, EC 4.1.3.39). Catalysed by 4-hydroxy-2-oxovalerate/4-hydroxy-2-oxohexanoate aldolase: dmpG (C6568_07850).
7) Acetaldehyde <=> Acetyl-CoA. Acetaldehyde + CoA + NAD+ <=> Acetyl-CoA + NADH + H+ (R00228, EC 1.2.1.10). Catalysed by acetaldehyde/propanal dehydrogenase: C6568_07855.
8) New starting compound: 4-Methylcatechol <=> 2-Hydroxy-5-methyl-cis,cis-muconic semialdehyde. 4-Methylcatechol + Oxygen <=> 2-Hydroxy-5-methyl-cis,cis-muconic semialdehyde (R05295, EC 1.13.11.2). Catalysed by catechol 2,3-dioxygenase: C6568_07875.
9) 2-Hydroxy-5-methyl-cis,cis-muconic semialdehyde <=> 2-Hydroxy-5-methyl-cis,cis-muconate. 2-Hydroxy-5-methyl-cis,cis-muconic semialdehyde + NAD+ + H2O <=> 2-Hydroxy-5-methyl-cis,cis-muconate + NADH + H+ (R05353, EC 1.2.1.85). Catalysed by aminomuconate-semialdehyde/2-hydroxymuconate-6-semialdehyde dehydrogenase: C6568_07865.
10) 2-Hydroxy-5-methyl-cis,cis-muconate <=> 2-Oxo-5-methyl-cis-muconate (R05389, EC 5.3.2.6). Catalysed by 4-oxalocrotonate tautomerase: C6568_07425, C6568_07835.
11) 2-Oxo-5-methyl-cis-muconate <=> 2-Hydroxy-cis-hex-2,4-dienoate. 2-Oxo-5-methyl-cis-muconate <=> 2-Hydroxy-cis-hex-2,4-dienoate + CO2 (R05374, EC 4.1.1.77). Catalysed by 2-oxo-3-hexenedioate decarboxylase: dmpH.
12) 2-Hydroxy-cis-hex-2,4-dienoate <=> 4-Hydroxy-2-oxohexanoic acid. 2-Hydroxy-cis-hex-2,4-dienoate + H2O <=> 4-Hydroxy-2-oxohexanoic acid (R05864, EC 4.2.1.132). Catalysed by 2-oxopent-4-enoate/cis-2-oxohex-4-enoate hydratase: dmpE.
13) 4-Hydroxy-2-oxohexanoic acid <=> Pyruvate + Propanal. Propanal + Pyruvate <=> 4-Hydroxy-2-oxohexanoic acid (R05298, EC 4.1.3.43). Catalysed by 4-hydroxy-2-oxovalerate/4-hydroxy-2-oxohexanoate aldolase: dmpG.
14) Propanal <=> Propanoyl-CoA. Propanal + NAD+ + CoA <=> Propanoyl-CoA + NADH + H+ (R09097, EC 1.2.1.87). Catalysed by acetaldehyde/propanal dehydrogenase: C6568_07855.

Reaction sequence 4 (genes listed for only part of it)
1) GTP <=> Formamidopyrimidine nucleoside triphosphate. GTP + H2O <=> Formamidopyrimidine nucleoside triphosphate (R00428, EC 3.5.4.16). Catalysed by GTP cyclohydrolase IA: C6568_13080.
2) Formamidopyrimidine nucleoside triphosphate <=> 2,5-Diaminopyrimidine nucleoside triphosphate. Formamidopyrimidine nucleoside triphosphate + H2O <=> 2,5-Diaminopyrimidine nucleoside triphosphate + Formate (R05046, EC 3.5.4.16). Catalysed by GTP cyclohydrolase IA: C6568_13080.
3) 2,5-Diaminopyrimidine nucleoside triphosphate <=> 2,5-Diamino-6-(5'-triphosphoryl-3',4'-trihydroxy-2'-oxopentyl)-amino-4-oxopyrimidine (R05048, EC 3.5.4.16). Catalysed by GTP cyclohydrolase IA: C6568_13080.
4) 2,5-Diamino-6-(5'-triphosphoryl-3',4'-trihydroxy-2'-oxopentyl)-amino-4-oxopyrimidine <=> 7,8-Dihydroneopterin 3'-triphosphate. 7,8-Dihydroneopterin 3'-triphosphate + H2O <=> 2,5-Diamino-6-(5'-triphosphoryl-3',4'-trihydroxy-2'-oxopentyl)-amino-4-oxopyrimidine (R04639, EC 3.5.4.16). Catalysed by GTP cyclohydrolase IA: C6568_13080.
5) 7,8-Dihydroneopterin 3'-triphosphate <=> Dihydroneopterin phosphate. 7,8-Dihydroneopterin 3'-triphosphate + H2O <=> Dihydroneopterin phosphate + Diphosphate (R04638, EC 3.6.1.67). Catalysed by dihydroneopterin triphosphate diphosphatase: C6568_13065.
6) Dihydroneopterin phosphate <=> 7,8-Dihydroneopterin. Reaction R04621. No gene is listed for this step.
Alternative to steps 5-6: 7,8-Dihydroneopterin 3'-triphosphate <=> 7,8-Dihydroneopterin. 7,8-Dihydroneopterin 3'-triphosphate + 3 H2O <=> 7,8-Dihydroneopterin + 3 Orthophosphate (R04620, EC 3.1.3.1). Catalysed by alkaline phosphatase D: C6568_02685.
7) 7,8-Dihydroneopterin <=> 6-(Hydroxymethyl)-7,8-dihydropterin. 7,8-Dihydroneopterin <=> Glycolaldehyde + 6-(Hydroxymethyl)-7,8-dihydropterin (R03504, EC 4.1.2.25). Catalysed by 7,8-dihydroneopterin aldolase/epimerase/oxygenase: C6568_06175.
8) 6-(Hydroxymethyl)-7,8-dihydropterin <=> 6-Hydroxymethyl-7,8-dihydropterin diphosphate. ATP + 6-(Hydroxymethyl)-7,8-dihydropterin <=> AMP + 6-Hydroxymethyl-7,8-dihydropterin diphosphate (R03503, EC 2.7.6.3). Catalysed by 2-amino-4-hydroxy-6-hydroxymethyldihydropteridine diphosphokinase: folK (C6568_14405).
9) From the product of step 7: 6-(Hydroxymethyl)-7,8-dihydropterin <=> Dihydropteroate. 6-(Hydroxymethyl)-7,8-dihydropterin + 4-Aminobenzoate <=> Dihydropteroate + H2O (R03066, EC 2.5.1.15). Catalysed by dihydropteroate synthase: folP (C6568_00735); dihydropteroate synthase type 2: C6568_16875; dihydropteroate synthase type 1: C6568_16805.
10) From the product of step 8: 6-Hydroxymethyl-7,8-dihydropterin diphosphate <=> Dihydropteroate. 6-Hydroxymethyl-7,8-dihydropterin diphosphate + 4-Aminobenzoate <=> Diphosphate + Dihydropteroate (R03067, EC 2.5.1.15). Catalysed by dihydropteroate synthase: folP; dihydropteroate synthase type 2: C6568_16875; dihydropteroate synthase type 1: C6568_16805.
11) Dihydropteroate <=> Dihydrofolate. ATP + Dihydropteroate + L-Glutamate <=> ADP + Orthophosphate + Dihydrofolate (R02237, EC 6.3.2.12, 6.3.2.17). Catalysed by dihydrofolate synthase / folylpolyglutamate synthase: C6568_15500.
12) Dihydrofolate <=> Tetrahydrofolate. Tetrahydrofolate + NAD+ <=> Dihydrofolate + NADH + H+ (R00936, EC 1.5.1.3). Catalysed by dihydrofolate reductase: C6568_02480; dihydrofolate reductase (trimethoprim resistance protein): dfrA (C6568_16825). Alternatively: Tetrahydrofolate + NADP+ <=> Dihydrofolate + NADPH + H+ (R00939, EC 1.5.1.3). Catalysed by dihydrofolate reductase: C6568_02480; dihydrofolate reductase (trimethoprim resistance protein): dfrA.

Reaction sequence 5
1) Acetyl-CoA + Oxaloacetate <=> Citrate. Citrate + CoA <=> Acetyl-CoA + H2O + Oxaloacetate (R00351, EC 2.3.3.1). Catalysed by citrate synthase: gltA (C6568_02130).
2) Citrate <=> Isocitrate. Citrate <=> cis-Aconitate + H2O (R01325, EC 4.2.1.3). Catalysed by aconitate hydratase: acnA (C6568_14275); aconitate hydratase 2 / 2-methylisocitrate dehydratase: acnB (C6568_02080). Then: Isocitrate <=> cis-Aconitate + H2O (R01900, EC 4.2.1.3). Catalysed by aconitate hydratase: acnA; aconitate hydratase 2 / 2-methylisocitrate dehydratase: acnB. Alternatively: Citrate <=> Isocitrate (R01324, EC 4.2.1.3). Catalysed by aconitate hydratase: acnA; aconitate hydratase 2 / 2-methylisocitrate dehydratase: acnB.
3) Isocitrate <=> 2-Oxoglutarate. Isocitrate + NADP+ <=> Oxalosuccinate + NADPH + H+ (R01899, EC 1.1.1.42). Catalysed by isocitrate dehydrogenase: C6568_01605, C6568_01630. Then: Oxalosuccinate <=> 2-Oxoglutarate + CO2 (R00268, EC 1.1.1.42). Catalysed by isocitrate dehydrogenase: C6568_01605, C6568_01630. Alternatively: Isocitrate + NADP+ <=> 2-Oxoglutarate + CO2 + NADPH + H+ (R00267, EC 1.1.1.42). Catalysed by isocitrate dehydrogenase: C6568_01605, C6568_01630.
4) 2-Oxoglutarate + Enzyme N6-(lipoyl)lysine => [Dihydrolipoyllysine-residue succinyltransferase] S-succinyldihydrolipoyllysine. 2-Oxoglutarate + Thiamin diphosphate <=> 3-Carboxy-1-hydroxypropyl-ThPP + CO2 (R00621, EC 1.2.4.2). Catalysed by 2-oxoglutarate dehydrogenase E1 component: sucA (C6568_00190). Then: 3-Carboxy-1-hydroxypropyl-ThPP + Enzyme N6-(lipoyl)lysine <=> [Dihydrolipoyllysine-residue succinyltransferase] S-succinyldihydrolipoyllysine + Thiamin diphosphate (R03316, EC 1.2.4.2). Catalysed by 2-oxoglutarate dehydrogenase E1 component: sucA. Alternatively: 2-Oxoglutarate + Enzyme N6-(lipoyl)lysine <=> [Dihydrolipoyllysine-residue succinyltransferase] S-succinyldihydrolipoyllysine + CO2 (R01700, EC 1.2.4.2). Catalysed by 2-oxoglutarate dehydrogenase E1 component: sucA.
5) [Dihydrolipoyllysine-residue succinyltransferase] S-succinyldihydrolipoyllysine => Succinyl-CoA + Enzyme N6-(dihydrolipoyl)lysine. Succinyl-CoA + Enzyme N6-(dihydrolipoyl)lysine <=> CoA + [Dihydrolipoyllysine-residue succinyltransferase] S-succinyldihydrolipoyllysine (R02570, EC 2.3.1.61). Catalysed by 2-oxoglutarate dehydrogenase E2 component (dihydrolipoamide succinyltransferase): C6568_00195.
6) Enzyme N6-(dihydrolipoyl)lysine <=> Enzyme N6-(lipoyl)lysine. Enzyme N6-(dihydrolipoyl)lysine + NAD+ <=> Enzyme N6-(lipoyl)lysine + NADH + H+ (R07618, EC 1.8.1.4). Catalysed by dihydrolipoyl dehydrogenase: lpdA (C6568_00205), lpdA (C6568_05965), C6568_17255, lpdA (C6568_17505).
7) Succinyl-CoA <=> Succinate. ATP + Succinate + CoA <=> ADP + Orthophosphate + Succinyl-CoA (R00405, EC 6.2.1.5). Catalysed by succinyl-CoA synthetase alpha subunit: C6568_10285; succinyl-CoA synthetase beta subunit: C6568_10290.
8) Succinate <=> Fumarate. Quinone + Succinate <=> Hydroquinone + Fumarate (R02164, EC 1.3.5.1). Catalysed by succinate dehydrogenase flavoprotein subunit: C6568_02115; succinate dehydrogenase iron-sulfur subunit: sdhB (C6568_02120); succinate dehydrogenase cytochrome b subunit: sdhC (C6568_02105); succinate dehydrogenase membrane anchor subunit: sdhD (C6568_02110).
9) Fumarate <=> (S)-Malate. (S)-Malate <=> Fumarate + H2O (R01082, EC 4.2.1.2). Catalysed by fumarate hydratase, class I: C6568_14075; fumarate hydratase, class II: fumC (C6568_14080).
10) (S)-Malate <=> Oxaloacetate. (S)-Malate + NAD+ <=> Oxaloacetate + NADH + H+ (R00342, EC 1.1.1.37). Catalysed by malate dehydrogenase: C6568_02095.

Reaction sequence 6
1) Pyruvate <=> (S)-2-Acetolactate. (S)-2-Acetolactate + CO2 <=> 2 Pyruvate (R00226, EC 2.2.1.6). Catalysed by acetolactate synthase I/II/III large subunit: C6568_00475, ilvB (C6568_01335), C6568_12705; acetolactate synthase I/III small subunit: C6568_01330.
2) (S)-2-Acetolactate <=> 3-Hydroxy-3-methyl-2-oxobutanoic acid (R05071, EC 1.1.1.86). Catalysed by ketol-acid reductoisomerase: C6568_01325.
3) 3-Hydroxy-3-methyl-2-oxobutanoic acid => (R)-2,3-Dihydroxy-3-methylbutanoate. (R)-2,3-Dihydroxy-3-methylbutanoate + NADP+ <=> 3-Hydroxy-3-methyl-2-oxobutanoic acid + NADPH + H+ (R04440, EC 1.1.1.86). Catalysed by ketol-acid reductoisomerase: C6568_01325.
Alternative to steps 2-3: (S)-2-Acetolactate => (R)-2,3-Dihydroxy-3-methylbutanoate. (R)-2,3-Dihydroxy-3-methylbutanoate + NADP+ <=> (S)-2-Acetolactate + NADPH + H+ (R04439, EC 1.1.1.86). Catalysed by ketol-acid reductoisomerase: C6568_01325.
4) (R)-2,3-Dihydroxy-3-methylbutanoate <=> 3-Methyl-2-oxobutanoic acid. (R)-2,3-Dihydroxy-3-methylbutanoate <=> 3-Methyl-2-oxobutanoic acid + H2O (R04441, EC 4.2.1.9). Catalysed by dihydroxy-acid dehydratase: C6568_02380.
5) 3-Methyl-2-oxobutanoic acid <=> L-Valine. L-Valine + 2-Oxoglutarate <=> 3-Methyl-2-oxobutanoic acid + L-Glutamate (R01214, EC 2.6.1.42). Catalysed by branched-chain amino acid aminotransferase: C6568_07995.
6) New starting compound: 2-Oxobutanoate <=> (S)-2-Aceto-2-hydroxybutanoate. Pyruvate + 2-Oxobutanoate <=> (S)-2-Aceto-2-hydroxybutanoate + CO2 (R08648, EC 2.2.1.6). Catalysed by acetolactate synthase I/II/III large subunit: C6568_00475, ilvB, C6568_12705; acetolactate synthase I/III small subunit: C6568_01330.
7) (S)-2-Aceto-2-hydroxybutanoate <=> (R)-3-Hydroxy-3-methyl-2-oxopentanoate (R05069, EC 1.1.1.86). Catalysed by ketol-acid reductoisomerase: C6568_01325.
8) (R)-3-Hydroxy-3-methyl-2-oxopentanoate => (R)-2,3-Dihydroxy-3-methylpentanoate. (R)-2,3-Dihydroxy-3-methylpentanoate + NADP+ <=> (R)-3-Hydroxy-3-methyl-2-oxopentanoate + NADPH + H+ (R05068, EC 1.1.1.86). Catalysed by ketol-acid reductoisomerase: C6568_01325.
9) (R)-2,3-Dihydroxy-3-methylpentanoate <=> (S)-3-Methyl-2-oxopentanoic acid. (R)-2,3-Dihydroxy-3-methylpentanoate <=> (S)-3-Methyl-2-oxopentanoic acid + H2O (R05070, EC 4.2.1.9). Catalysed by dihydroxy-acid dehydratase: C6568_02380.

Name of this pathway: Metabolic pathways - Melaminivora suipulveris
KEGG pathway mela01100
Class: Pathway map
